Arf-GAP with coiled-coil, ANK repeat and PH domain-containing protein 2 (gene ACAP2, UniProt Q15057, HMDBP10976, locus 3q29); also called Centaurin-beta-2, Cnt-b2 (part 8 of 11)

Organism: Homo sapiens

Associated metabolites
PA(22:2(13Z,16Z)/20:3(8Z,11Z,14Z)-O(5,6)); PA(22:2(13Z,16Z)/20:4(5E,8Z,12Z,14Z)-OH(11R)); PA(22:2(13Z,16Z)/20:4(5Z,7E,11Z,14Z)-OH(9)); PA(22:2(13Z,16Z)/20:4(5Z,8Z,10E,14Z)-OH(12S)); PA(22:2(13Z,16Z)/20:4(5Z,8Z,11Z,13E)+=O(15)); PA(22:2(13Z,16Z)/20:4(5Z,8Z,11Z,13E)-OH(15S)); PA(22:2(13Z,16Z)/20:4(5Z,8Z,11Z,14Z)); PA(22:2(13Z,16Z)/20:4(5Z,8Z,11Z,14Z)-OH(16R)); PA(22:2(13Z,16Z)/20:4(5Z,8Z,11Z,14Z)-OH(17)); PA(22:2(13Z,16Z)/20:4(5Z,8Z,11Z,14Z)-OH(18R)); PA(22:2(13Z,16Z)/20:4(5Z,8Z,11Z,14Z)-OH(19S)); PA(22:2(13Z,16Z)/20:4(5Z,8Z,11Z,14Z)-OH(20)); PA(22:2(13Z,16Z)/20:4(6E,8Z,11Z,13E)-2OH(5S,15S)); PA(22:2(13Z,16Z)/20:4(6E,8Z,11Z,14Z)+=O(5)); PA(22:2(13Z,16Z)/20:4(6E,8Z,11Z,14Z)-OH(5S)); PA(22:2(13Z,16Z)/20:4(6Z,8E,10E,14Z)-2OH(5S,12R)); PA(22:2(13Z,16Z)/20:4(7E,9E,11Z,13E)-3OH(5S,6R,15S)); PA(22:2(13Z,16Z)/20:4(8Z,11Z,14Z,17Z)); PA(22:2(13Z,16Z)/20:4(8Z,11Z,14Z,17Z)-2OH(5S,6R)); PA(22:2(13Z,16Z)/20:5(5Z,8Z,10E,14Z,17Z)-OH(12)); PA(22:2(13Z,16Z)/20:5(5Z,8Z,11Z,14Z,16E)-OH(18)); PA(22:2(13Z,16Z)/20:5(5Z,8Z,11Z,14Z,16E)-OH(18R)); PA(22:2(13Z,16Z)/20:5(5Z,8Z,11Z,14Z,17Z)); PA(22:2(13Z,16Z)/20:5(6E,8Z,11Z,14Z,17Z)-OH(5)); PA(22:2(13Z,16Z)/20:5(7Z,9Z,11E,13E,17Z)-3OH(5,6,15)); PA(22:2(13Z,16Z)/22:0); PA(22:2(13Z,16Z)/22:1(13Z)); PA(22:2(13Z,16Z)/22:2(13Z,16Z)); PA(22:2(13Z,16Z)/22:4(7Z,10Z,13Z,16Z)); PA(22:2(13Z,16Z)/22:5(4Z,7Z,10Z,13Z,16Z)); PA(22:2(13Z,16Z)/22:5(4Z,7Z,10Z,13Z,19Z)-O(16,17)); PA(22:2(13Z,16Z)/22:5(7Z,10Z,13Z,16Z,19Z)); PA(22:2(13Z,16Z)/22:6(4Z,7Z,10Z,12E,16Z,19Z)-OH(14)); PA(22:2(13Z,16Z)/22:6(4Z,7Z,10Z,13E,15E,19Z)-OH(17)); PA(22:2(13Z,16Z)/22:6(4Z,7Z,10Z,13Z,16Z,19Z)); PA(22:2(13Z,16Z)/22:6(4Z,7Z,11E,13Z,15E,19Z)-2OH(10S,17)); PA(22:2(13Z,16Z)/22:6(4Z,8Z,10Z,13Z,16Z,19Z)-OH(7)); PA(22:2(13Z,16Z)/22:6(5Z,7Z,10Z,13Z,16Z,19Z)-OH(4)); PA(22:2(13Z,16Z)/22:6(5Z,8E,10Z,13Z,15E,19Z)-2OH(7S, 17S)); PA(22:2(13Z,16Z)/24:0); PA(22:2(13Z,16Z)/24:1(15Z)); PA(22:2(13Z,16Z)/5-iso PGF2VI); PA(22:2(13Z,16Z)/6 keto-PGF1alpha); PA(22:2(13Z,16Z)/LTE4); PA(22:2(13Z,16Z)/PGD1); PA(22:2(13Z,16Z)/PGD2); PA(22:2(13Z,16Z)/PGE1); PA(22:2(13Z,16Z)/PGE2); PA(22:2(13Z,16Z)/PGF1alpha); PA(22:2(13Z,16Z)/PGF2alpha); PA(22:2(13Z,16Z)/PGJ2); PA(22:2(13Z,16Z)/TXB2); PA(22:4(7Z,10Z,13Z,16Z)/14:0); PA(22:4(7Z,10Z,13Z,16Z)/14:1(9Z)); PA(22:4(7Z,10Z,13Z,16Z)/15:0); PA(22:4(7Z,10Z,13Z,16Z)/16:0); PA(22:4(7Z,10Z,13Z,16Z)/16:1(9Z)); PA(22:4(7Z,10Z,13Z,16Z)/18:0); PA(22:4(7Z,10Z,13Z,16Z)/18:1(11Z)); PA(22:4(7Z,10Z,13Z,16Z)/18:1(12Z)-2OH(9,10)); PA(22:4(7Z,10Z,13Z,16Z)/18:1(12Z)-O(9S,10R)); PA(22:4(7Z,10Z,13Z,16Z)/18:1(9Z)); PA(22:4(7Z,10Z,13Z,16Z)/18:1(9Z)-O(12,13)); PA(22:4(7Z,10Z,13Z,16Z)/18:2(10E,12Z)+=O(9)); PA(22:4(7Z,10Z,13Z,16Z)/18:2(9Z,11E)+=O(13)); PA(22:4(7Z,10Z,13Z,16Z)/18:2(9Z,12Z)); PA(22:4(7Z,10Z,13Z,16Z)/18:3(10,12,15)-OH(9)); PA(22:4(7Z,10Z,13Z,16Z)/18:3(6Z,9Z,12Z)); PA(22:4(7Z,10Z,13Z,16Z)/18:3(9,11,15)-OH(13)); PA(22:4(7Z,10Z,13Z,16Z)/18:3(9Z,12Z,15Z)); PA(22:4(7Z,10Z,13Z,16Z)/18:4(6Z,9Z,12Z,15Z)); PA(22:4(7Z,10Z,13Z,16Z)/20:0); PA(22:4(7Z,10Z,13Z,16Z)/20:1(11Z)); PA(22:4(7Z,10Z,13Z,16Z)/20:2(11Z,14Z)); PA(22:4(7Z,10Z,13Z,16Z)/20:3(5Z,11Z,14Z)-O(8,9)); PA(22:4(7Z,10Z,13Z,16Z)/20:3(5Z,8Z,11Z)); PA(22:4(7Z,10Z,13Z,16Z)/20:3(5Z,8Z,11Z)-O(14R,15S)); PA(22:4(7Z,10Z,13Z,16Z)/20:3(5Z,8Z,14Z)-O(11S,12R)); PA(22:4(7Z,10Z,13Z,16Z)/20:3(6,8,11)-OH(5)); PA(22:4(7Z,10Z,13Z,16Z)/20:3(8Z,11Z,14Z)); PA(22:4(7Z,10Z,13Z,16Z)/20:3(8Z,11Z,14Z)-2OH(5,6)); PA(22:4(7Z,10Z,13Z,16Z)/20:3(8Z,11Z,14Z)-O(5,6)); PA(22:4(7Z,10Z,13Z,16Z)/20:4(5E,8Z,12Z,14Z)-OH(11R)); PA(22:4(7Z,10Z,13Z,16Z)/20:4(5Z,7E,11Z,14Z)-OH(9)); PA(22:4(7Z,10Z,13Z,16Z)/20:4(5Z,8Z,10E,14Z)-OH(12S)); PA(22:4(7Z,10Z,13Z,16Z)/20:4(5Z,8Z,11Z,13E)+=O(15)); PA(22:4(7Z,10Z,13Z,16Z)/20:4(5Z,8Z,11Z,13E)-OH(15S)); PA(22:4(7Z,10Z,13Z,16Z)/20:4(5Z,8Z,11Z,14Z)); PA(22:4(7Z,10Z,13Z,16Z)/20:4(5Z,8Z,11Z,14Z)-OH(16R)); PA(22:4(7Z,10Z,13Z,16Z)/20:4(5Z,8Z,11Z,14Z)-OH(17)); PA(22:4(7Z,10Z,13Z,16Z)/20:4(5Z,8Z,11Z,14Z)-OH(18R)); PA(22:4(7Z,10Z,13Z,16Z)/20:4(5Z,8Z,11Z,14Z)-OH(19S)); PA(22:4(7Z,10Z,13Z,16Z)/20:4(5Z,8Z,11Z,14Z)-OH(20)); PA(22:4(7Z,10Z,13Z,16Z)/20:4(6E,8Z,11Z,13E)-2OH(5S,15S)); PA(22:4(7Z,10Z,13Z,16Z)/20:4(6E,8Z,11Z,14Z)+=O(5)); PA(22:4(7Z,10Z,13Z,16Z)/20:4(6E,8Z,11Z,14Z)-OH(5S)); PA(22:4(7Z,10Z,13Z,16Z)/20:4(6Z,8E,10E,14Z)-2OH(5S,12R)); PA(22:4(7Z,10Z,13Z,16Z)/20:4(7E,9E,11Z,13E)-3OH(5S,6R,15S)); PA(22:4(7Z,10Z,13Z,16Z)/20:4(8Z,11Z,14Z,17Z)); PA(22:4(7Z,10Z,13Z,16Z)/20:4(8Z,11Z,14Z,17Z)-2OH(5S,6R)); PA(22:4(7Z,10Z,13Z,16Z)/20:5(5Z,8Z,10E,14Z,17Z)-OH(12)); PA(22:4(7Z,10Z,13Z,16Z)/20:5(5Z,8Z,11Z,14Z,16E)-OH(18)); PA(22:4(7Z,10Z,13Z,16Z)/20:5(5Z,8Z,11Z,14Z,16E)-OH(18R)); PA(22:4(7Z,10Z,13Z,16Z)/20:5(5Z,8Z,11Z,14Z,17Z)); PA(22:4(7Z,10Z,13Z,16Z)/20:5(6E,8Z,11Z,14Z,17Z)-OH(5)); PA(22:4(7Z,10Z,13Z,16Z)/20:5(7Z,9Z,11E,13E,17Z)-3OH(5,6,15)); PA(22:4(7Z,10Z,13Z,16Z)/22:0); PA(22:4(7Z,10Z,13Z,16Z)/22:1(13Z)); PA(22:4(7Z,10Z,13Z,16Z)/22:2(13Z,16Z)); PA(22:4(7Z,10Z,13Z,16Z)/22:4(7Z,10Z,13Z,16Z)); PA(22:4(7Z,10Z,13Z,16Z)/22:5(4Z,7Z,10Z,13Z,16Z)); PA(22:4(7Z,10Z,13Z,16Z)/22:5(4Z,7Z,10Z,13Z,19Z)-O(16,17)); PA(22:4(7Z,10Z,13Z,16Z)/22:5(7Z,10Z,13Z,16Z,19Z)); PA(22:4(7Z,10Z,13Z,16Z)/22:6(4Z,7Z,10Z,12E,16Z,19Z)-OH(14)); PA(22:4(7Z,10Z,13Z,16Z)/22:6(4Z,7Z,10Z,13E,15E,19Z)-OH(17)); PA(22:4(7Z,10Z,13Z,16Z)/22:6(4Z,7Z,10Z,13Z,16Z,19Z)); PA(22:4(7Z,10Z,13Z,16Z)/22:6(4Z,7Z,11E,13Z,15E,19Z)-2OH(10S,17)); PA(22:4(7Z,10Z,13Z,16Z)/22:6(4Z,8Z,10Z,13Z,16Z,19Z)-OH(7)); PA(22:4(7Z,10Z,13Z,16Z)/22:6(5Z,7Z,10Z,13Z,16Z,19Z)-OH(4)); PA(22:4(7Z,10Z,13Z,16Z)/22:6(5Z,8E,10Z,13Z,15E,19Z)-2OH(7S, 17S)); PA(22:4(7Z,10Z,13Z,16Z)/24:0); PA(22:4(7Z,10Z,13Z,16Z)/24:1(15Z)); PA(22:4(7Z,10Z,13Z,16Z)/5-iso PGF2VI); PA(22:4(7Z,10Z,13Z,16Z)/6 keto-PGF1alpha); PA(22:4(7Z,10Z,13Z,16Z)/LTE4); PA(22:4(7Z,10Z,13Z,16Z)/PGD1); PA(22:4(7Z,10Z,13Z,16Z)/PGD2); PA(22:4(7Z,10Z,13Z,16Z)/PGE1); PA(22:4(7Z,10Z,13Z,16Z)/PGE2); PA(22:4(7Z,10Z,13Z,16Z)/PGF1alpha); PA(22:4(7Z,10Z,13Z,16Z)/PGF2alpha); PA(22:4(7Z,10Z,13Z,16Z)/PGJ2); PA(22:4(7Z,10Z,13Z,16Z)/TXB2); PA(22:5(4Z,7Z,10Z,13Z,16Z)/14:0); PA(22:5(4Z,7Z,10Z,13Z,16Z)/14:1(9Z)); PA(22:5(4Z,7Z,10Z,13Z,16Z)/15:0); PA(22:5(4Z,7Z,10Z,13Z,16Z)/16:0); PA(22:5(4Z,7Z,10Z,13Z,16Z)/16:1(9Z)); PA(22:5(4Z,7Z,10Z,13Z,16Z)/18:0); PA(22:5(4Z,7Z,10Z,13Z,16Z)/18:1(11Z)); PA(22:5(4Z,7Z,10Z,13Z,16Z)/18:1(12Z)-2OH(9,10)); PA(22:5(4Z,7Z,10Z,13Z,16Z)/18:1(12Z)-O(9S,10R)); PA(22:5(4Z,7Z,10Z,13Z,16Z)/18:1(9Z)); PA(22:5(4Z,7Z,10Z,13Z,16Z)/18:1(9Z)-O(12,13)); PA(22:5(4Z,7Z,10Z,13Z,16Z)/18:2(10E,12Z)+=O(9)); PA(22:5(4Z,7Z,10Z,13Z,16Z)/18:2(9Z,11E)+=O(13)); PA(22:5(4Z,7Z,10Z,13Z,16Z)/18:2(9Z,12Z)); PA(22:5(4Z,7Z,10Z,13Z,16Z)/18:3(10,12,15)-OH(9)); PA(22:5(4Z,7Z,10Z,13Z,16Z)/18:3(6Z,9Z,12Z)); PA(22:5(4Z,7Z,10Z,13Z,16Z)/18:3(9,11,15)-OH(13)); PA(22:5(4Z,7Z,10Z,13Z,16Z)/18:3(9Z,12Z,15Z)); PA(22:5(4Z,7Z,10Z,13Z,16Z)/18:4(6Z,9Z,12Z,15Z)); PA(22:5(4Z,7Z,10Z,13Z,16Z)/20:0); PA(22:5(4Z,7Z,10Z,13Z,16Z)/20:1(11Z)); PA(22:5(4Z,7Z,10Z,13Z,16Z)/20:2(11Z,14Z)); PA(22:5(4Z,7Z,10Z,13Z,16Z)/20:3(5Z,11Z,14Z)-O(8,9)); PA(22:5(4Z,7Z,10Z,13Z,16Z)/20:3(5Z,8Z,11Z)); PA(22:5(4Z,7Z,10Z,13Z,16Z)/20:3(5Z,8Z,11Z)-O(14R,15S)); PA(22:5(4Z,7Z,10Z,13Z,16Z)/20:3(5Z,8Z,14Z)-O(11S,12R)); PA(22:5(4Z,7Z,10Z,13Z,16Z)/20:3(6,8,11)-OH(5)); PA(22:5(4Z,7Z,10Z,13Z,16Z)/20:3(8Z,11Z,14Z)); PA(22:5(4Z,7Z,10Z,13Z,16Z)/20:3(8Z,11Z,14Z)-2OH(5,6)); PA(22:5(4Z,7Z,10Z,13Z,16Z)/20:3(8Z,11Z,14Z)-O(5,6)); PA(22:5(4Z,7Z,10Z,13Z,16Z)/20:4(5E,8Z,12Z,14Z)-OH(11R)); PA(22:5(4Z,7Z,10Z,13Z,16Z)/20:4(5Z,7E,11Z,14Z)-OH(9)); PA(22:5(4Z,7Z,10Z,13Z,16Z)/20:4(5Z,8Z,10E,14Z)-OH(12S)); PA(22:5(4Z,7Z,10Z,13Z,16Z)/20:4(5Z,8Z,11Z,13E)+=O(15)); PA(22:5(4Z,7Z,10Z,13Z,16Z)/20:4(5Z,8Z,11Z,13E)-OH(15S)); PA(22:5(4Z,7Z,10Z,13Z,16Z)/20:4(5Z,8Z,11Z,14Z)); PA(22:5(4Z,7Z,10Z,13Z,16Z)/20:4(5Z,8Z,11Z,14Z)-OH(16R)); PA(22:5(4Z,7Z,10Z,13Z,16Z)/20:4(5Z,8Z,11Z,14Z)-OH(18R)); PA(22:5(4Z,7Z,10Z,13Z,16Z)/20:4(5Z,8Z,11Z,14Z)-OH(19S)); PA(22:5(4Z,7Z,10Z,13Z,16Z)/20:4(5Z,8Z,11Z,14Z)-OH(20)); PA(22:5(4Z,7Z,10Z,13Z,16Z)/20:4(6E,8Z,11Z,13E)-2OH(5S,15S)); PA(22:5(4Z,7Z,10Z,13Z,16Z)/20:4(6E,8Z,11Z,14Z)+=O(5)); PA(22:5(4Z,7Z,10Z,13Z,16Z)/20:4(6E,8Z,11Z,14Z)-OH(5S)); PA(22:5(4Z,7Z,10Z,13Z,16Z)/20:4(6Z,8E,10E,14Z)-2OH(5S,12R)); PA(22:5(4Z,7Z,10Z,13Z,16Z)/20:4(7E,9E,11Z,13E)-3OH(5S,6R,15S)); PA(22:5(4Z,7Z,10Z,13Z,16Z)/20:4(8Z,11Z,14Z,17Z)); PA(22:5(4Z,7Z,10Z,13Z,16Z)/20:4(8Z,11Z,14Z,17Z)-2OH(5S,6R)); PA(22:5(4Z,7Z,10Z,13Z,16Z)/20:5(5Z,8Z,10E,14Z,17Z)-OH(12)); PA(22:5(4Z,7Z,10Z,13Z,16Z)/20:5(5Z,8Z,11Z,14Z,16E)-OH(18)); PA(22:5(4Z,7Z,10Z,13Z,16Z)/20:5(5Z,8Z,11Z,14Z,16E)-OH(18R)); PA(22:5(4Z,7Z,10Z,13Z,16Z)/20:5(5Z,8Z,11Z,14Z,17Z)); PA(22:5(4Z,7Z,10Z,13Z,16Z)/20:5(6E,8Z,11Z,14Z,17Z)-OH(5)); PA(22:5(4Z,7Z,10Z,13Z,16Z)/20:5(7Z,9Z,11E,13E,17Z)-3OH(5,6,15)); PA(22:5(4Z,7Z,10Z,13Z,16Z)/22:0); PA(22:5(4Z,7Z,10Z,13Z,16Z)/22:1(13Z)); PA(22:5(4Z,7Z,10Z,13Z,16Z)/22:2(13Z,16Z)); PA(22:5(4Z,7Z,10Z,13Z,16Z)/22:4(7Z,10Z,13Z,16Z)); PA(22:5(4Z,7Z,10Z,13Z,16Z)/22:5(4Z,7Z,10Z,13Z,16Z)); PA(22:5(4Z,7Z,10Z,13Z,16Z)/22:5(4Z,7Z,10Z,13Z,19Z)-O(16,17)); PA(22:5(4Z,7Z,10Z,13Z,16Z)/22:5(7Z,10Z,13Z,16Z,19Z)); PA(22:5(4Z,7Z,10Z,13Z,16Z)/22:6(4Z,7Z,10Z,12E,16Z,19Z)-OH(14)); PA(22:5(4Z,7Z,10Z,13Z,16Z)/22:6(4Z,7Z,10Z,13E,15E,19Z)-OH(17)); PA(22:5(4Z,7Z,10Z,13Z,16Z)/22:6(4Z,7Z,10Z,13Z,16Z,19Z)); PA(22:5(4Z,7Z,10Z,13Z,16Z)/22:6(4Z,7Z,11E,13Z,15E,19Z)-2OH(10S,17)); PA(22:5(4Z,7Z,10Z,13Z,16Z)/22:6(4Z,8Z,10Z,13Z,16Z,19Z)-OH(7)); PA(22:5(4Z,7Z,10Z,13Z,16Z)/22:6(5Z,7Z,10Z,13Z,16Z,19Z)-OH(4)); PA(22:5(4Z,7Z,10Z,13Z,16Z)/22:6(5Z,8E,10Z,13Z,15E,19Z)-2OH(7S, 17S)); PA(22:5(4Z,7Z,10Z,13Z,16Z)/24:0); PA(22:5(4Z,7Z,10Z,13Z,16Z)/24:1(15Z)); PA(22:5(4Z,7Z,10Z,13Z,16Z)/5-iso PGF2VI); PA(22:5(4Z,7Z,10Z,13Z,16Z)/6 keto-PGF1alpha); PA(22:5(4Z,7Z,10Z,13Z,16Z)/LTE4); PA(22:5(4Z,7Z,10Z,13Z,16Z)/PGD1); PA(22:5(4Z,7Z,10Z,13Z,16Z)/PGD2); PA(22:5(4Z,7Z,10Z,13Z,16Z)/PGE1); PA(22:5(4Z,7Z,10Z,13Z,16Z)/PGE2); PA(22:5(4Z,7Z,10Z,13Z,16Z)/PGF1alpha); PA(22:5(4Z,7Z,10Z,13Z,16Z)/PGF2alpha); PA(22:5(4Z,7Z,10Z,13Z,16Z)/PGJ2); PA(22:5(4Z,7Z,10Z,13Z,16Z)/TXB2); PA(22:5(4Z,7Z,10Z,13Z,19Z)-O(16,17)/10:0); PA(22:5(4Z,7Z,10Z,13Z,19Z)-O(16,17)/12:0); PA(22:5(4Z,7Z,10Z,13Z,19Z)-O(16,17)/13:0); PA(22:5(4Z,7Z,10Z,13Z,19Z)-O(16,17)/14:0); PA(22:5(4Z,7Z,10Z,13Z,19Z)-O(16,17)/14:1(9Z)); PA(22:5(4Z,7Z,10Z,13Z,19Z)-O(16,17)/15:0); PA(22:5(4Z,7Z,10Z,13Z,19Z)-O(16,17)/16:0); PA(22:5(4Z,7Z,10Z,13Z,19Z)-O(16,17)/16:1(9Z)); PA(22:5(4Z,7Z,10Z,13Z,19Z)-O(16,17)/17:0); PA(22:5(4Z,7Z,10Z,13Z,19Z)-O(16,17)/18:0); PA(22:5(4Z,7Z,10Z,13Z,19Z)-O(16,17)/18:1(11Z)); PA(22:5(4Z,7Z,10Z,13Z,19Z)-O(16,17)/18:1(9Z)); PA(22:5(4Z,7Z,10Z,13Z,19Z)-O(16,17)/18:2(9Z,11Z)); PA(22:5(4Z,7Z,10Z,13Z,19Z)-O(16,17)/18:2(9Z,12Z)); PA(22:5(4Z,7Z,10Z,13Z,19Z)-O(16,17)/18:3(6Z,9Z,12Z)); PA(22:5(4Z,7Z,10Z,13Z,19Z)-O(16,17)/18:3(9Z,12Z,15Z)); PA(22:5(4Z,7Z,10Z,13Z,19Z)-O(16,17)/18:4(6Z,9Z,12Z,15Z)); PA(22:5(4Z,7Z,10Z,13Z,19Z)-O(16,17)/19:0); PA(22:5(4Z,7Z,10Z,13Z,19Z)-O(16,17)/19:2(10Z,13Z)); PA(22:5(4Z,7Z,10Z,13Z,19Z)-O(16,17)/20:0); PA(22:5(4Z,7Z,10Z,13Z,19Z)-O(16,17)/20:1(11Z)); PA(22:5(4Z,7Z,10Z,13Z,19Z)-O(16,17)/20:2(11Z,14Z)); PA(22:5(4Z,7Z,10Z,13Z,19Z)-O(16,17)/20:3(5Z,8Z,11Z)); PA(22:5(4Z,7Z,10Z,13Z,19Z)-O(16,17)/20:3(8Z,11Z,14Z)); PA(22:5(4Z,7Z,10Z,13Z,19Z)-O(16,17)/20:4(5Z,8Z,11Z,14Z)); PA(22:5(4Z,7Z,10Z,13Z,19Z)-O(16,17)/20:4(8Z,11Z,14Z,17Z)); PA(22:5(4Z,7Z,10Z,13Z,19Z)-O(16,17)/20:5(5Z,8Z,11Z,14Z,17Z)); PA(22:5(4Z,7Z,10Z,13Z,19Z)-O(16,17)/21:0); PA(22:5(4Z,7Z,10Z,13Z,19Z)-O(16,17)/22:0); PA(22:5(4Z,7Z,10Z,13Z,19Z)-O(16,17)/22:1(13Z)); PA(22:5(4Z,7Z,10Z,13Z,19Z)-O(16,17)/22:2(13Z,16Z)); PA(22:5(4Z,7Z,10Z,13Z,19Z)-O(16,17)/22:4(7Z,10Z,13Z,16Z)); PA(22:5(4Z,7Z,10Z,13Z,19Z)-O(16,17)/22:5(4Z,7Z,10Z,13Z,16Z)); PA(22:5(4Z,7Z,10Z,13Z,19Z)-O(16,17)/22:5(7Z,10Z,13Z,16Z,19Z)); PA(22:5(4Z,7Z,10Z,13Z,19Z)-O(16,17)/22:6(4Z,7Z,10Z,13Z,16Z,19Z)); PA(22:5(4Z,7Z,10Z,13Z,19Z)-O(16,17)/24:0); PA(22:5(4Z,7Z,10Z,13Z,19Z)-O(16,17)/24:1(15Z)); PA(22:5(4Z,7Z,10Z,13Z,19Z)-O(16,17)/2:0); PA(22:5(4Z,7Z,10Z,13Z,19Z)-O(16,17)/8:0); PA(22:5(4Z,7Z,10Z,13Z,19Z)-O(16,17)/a-13:0); PA(22:5(4Z,7Z,10Z,13Z,19Z)-O(16,17)/a-15:0); PA(22:5(4Z,7Z,10Z,13Z,19Z)-O(16,17)/a-17:0); PA(22:5(4Z,7Z,10Z,13Z,19Z)-O(16,17)/a-21:0); PA(22:5(4Z,7Z,10Z,13Z,19Z)-O(16,17)/a-25:0); PA(22:5(4Z,7Z,10Z,13Z,19Z)-O(16,17)/i-12:0); PA(22:5(4Z,7Z,10Z,13Z,19Z)-O(16,17)/i-13:0); PA(22:5(4Z,7Z,10Z,13Z,19Z)-O(16,17)/i-14:0); PA(22:5(4Z,7Z,10Z,13Z,19Z)-O(16,17)/i-15:0); PA(22:5(4Z,7Z,10Z,13Z,19Z)-O(16,17)/i-16:0); PA(22:5(4Z,7Z,10Z,13Z,19Z)-O(16,17)/i-17:0); PA(22:5(4Z,7Z,10Z,13Z,19Z)-O(16,17)/i-18:0); PA(22:5(4Z,7Z,10Z,13Z,19Z)-O(16,17)/i-19:0); PA(22:5(4Z,7Z,10Z,13Z,19Z)-O(16,17)/i-20:0); PA(22:5(4Z,7Z,10Z,13Z,19Z)-O(16,17)/i-21:0); PA(22:5(4Z,7Z,10Z,13Z,19Z)-O(16,17)/i-22:0); PA(22:5(4Z,7Z,10Z,13Z,19Z)-O(16,17)/i-24:0); PA(22:5(4Z,7Z,10Z,13Z,19Z)-O(16,17)/P-16:0); PA(22:5(7Z,10Z,13Z,16Z,19Z)/14:0); PA(22:5(7Z,10Z,13Z,16Z,19Z)/14:1(9Z)); PA(22:5(7Z,10Z,13Z,16Z,19Z)/15:0); PA(22:5(7Z,10Z,13Z,16Z,19Z)/16:0); PA(22:5(7Z,10Z,13Z,16Z,19Z)/16:1(9Z)); PA(22:5(7Z,10Z,13Z,16Z,19Z)/18:0); PA(22:5(7Z,10Z,13Z,16Z,19Z)/18:1(11Z)); PA(22:5(7Z,10Z,13Z,16Z,19Z)/18:1(12Z)-2OH(9,10)); PA(22:5(7Z,10Z,13Z,16Z,19Z)/18:1(12Z)-O(9S,10R)); PA(22:5(7Z,10Z,13Z,16Z,19Z)/18:1(9Z)); PA(22:5(7Z,10Z,13Z,16Z,19Z)/18:1(9Z)-O(12,13)); PA(22:5(7Z,10Z,13Z,16Z,19Z)/18:2(10E,12Z)+=O(9)); PA(22:5(7Z,10Z,13Z,16Z,19Z)/18:2(9Z,11E)+=O(13)); PA(22:5(7Z,10Z,13Z,16Z,19Z)/18:2(9Z,12Z)); PA(22:5(7Z,10Z,13Z,16Z,19Z)/18:3(10,12,15)-OH(9)); PA(22:5(7Z,10Z,13Z,16Z,19Z)/18:3(6Z,9Z,12Z)); PA(22:5(7Z,10Z,13Z,16Z,19Z)/18:3(9,11,15)-OH(13)); PA(22:5(7Z,10Z,13Z,16Z,19Z)/18:3(9Z,12Z,15Z)); PA(22:5(7Z,10Z,13Z,16Z,19Z)/18:4(6Z,9Z,12Z,15Z)); PA(22:5(7Z,10Z,13Z,16Z,19Z)/20:0); PA(22:5(7Z,10Z,13Z,16Z,19Z)/20:1(11Z)); PA(22:5(7Z,10Z,13Z,16Z,19Z)/20:2(11Z,14Z)); PA(22:5(7Z,10Z,13Z,16Z,19Z)/20:3(5Z,11Z,14Z)-O(8,9)); PA(22:5(7Z,10Z,13Z,16Z,19Z)/20:3(5Z,8Z,11Z)); PA(22:5(7Z,10Z,13Z,16Z,19Z)/20:3(5Z,8Z,11Z)-O(14R,15S)); PA(22:5(7Z,10Z,13Z,16Z,19Z)/20:3(5Z,8Z,14Z)-O(11S,12R)); PA(22:5(7Z,10Z,13Z,16Z,19Z)/20:3(6,8,11)-OH(5)); PA(22:5(7Z,10Z,13Z,16Z,19Z)/20:3(8Z,11Z,14Z)); PA(22:5(7Z,10Z,13Z,16Z,19Z)/20:3(8Z,11Z,14Z)-2OH(5,6)); PA(22:5(7Z,10Z,13Z,16Z,19Z)/20:3(8Z,11Z,14Z)-O(5,6)); PA(22:5(7Z,10Z,13Z,16Z,19Z)/20:4(5E,8Z,12Z,14Z)-OH(11R)); PA(22:5(7Z,10Z,13Z,16Z,19Z)/20:4(5Z,7E,11Z,14Z)-OH(9)); PA(22:5(7Z,10Z,13Z,16Z,19Z)/20:4(5Z,8Z,10E,14Z)-OH(12S)); PA(22:5(7Z,10Z,13Z,16Z,19Z)/20:4(5Z,8Z,11Z,13E)+=O(15)); PA(22:5(7Z,10Z,13Z,16Z,19Z)/20:4(5Z,8Z,11Z,13E)-OH(15S)); PA(22:5(7Z,10Z,13Z,16Z,19Z)/20:4(5Z,8Z,11Z,14Z)); PA(22:5(7Z,10Z,13Z,16Z,19Z)/20:4(5Z,8Z,11Z,14Z)-OH(16R)); PA(22:5(7Z,10Z,13Z,16Z,19Z)/20:4(5Z,8Z,11Z,14Z)-OH(17)); PA(22:5(7Z,10Z,13Z,16Z,19Z)/20:4(5Z,8Z,11Z,14Z)-OH(18R)); PA(22:5(7Z,10Z,13Z,16Z,19Z)/20:4(5Z,8Z,11Z,14Z)-OH(19S)); PA(22:5(7Z,10Z,13Z,16Z,19Z)/20:4(5Z,8Z,11Z,14Z)-OH(20)); PA(22:5(7Z,10Z,13Z,16Z,19Z)/20:4(6E,8Z,11Z,13E)-2OH(5S,15S)); PA(22:5(7Z,10Z,13Z,16Z,19Z)/20:4(6E,8Z,11Z,14Z)+=O(5)); PA(22:5(7Z,10Z,13Z,16Z,19Z)/20:4(6E,8Z,11Z,14Z)-OH(5S)); PA(22:5(7Z,10Z,13Z,16Z,19Z)/20:4(6Z,8E,10E,14Z)-2OH(5S,12R)); PA(22:5(7Z,10Z,13Z,16Z,19Z)/20:4(7E,9E,11Z,13E)-3OH(5S,6R,15S)); PA(22:5(7Z,10Z,13Z,16Z,19Z)/20:4(8Z,11Z,14Z,17Z)); PA(22:5(7Z,10Z,13Z,16Z,19Z)/20:4(8Z,11Z,14Z,17Z)-2OH(5S,6R)); PA(22:5(7Z,10Z,13Z,16Z,19Z)/20:5(5Z,8Z,10E,14Z,17Z)-OH(12)); PA(22:5(7Z,10Z,13Z,16Z,19Z)/20:5(5Z,8Z,11Z,14Z,16E)-OH(18)); PA(22:5(7Z,10Z,13Z,16Z,19Z)/20:5(5Z,8Z,11Z,14Z,16E)-OH(18R)); PA(22:5(7Z,10Z,13Z,16Z,19Z)/20:5(5Z,8Z,11Z,14Z,17Z)); PA(22:5(7Z,10Z,13Z,16Z,19Z)/20:5(6E,8Z,11Z,14Z,17Z)-OH(5)); PA(22:5(7Z,10Z,13Z,16Z,19Z)/20:5(7Z,9Z,11E,13E,17Z)-3OH(5,6,15)); PA(22:5(7Z,10Z,13Z,16Z,19Z)/22:0); PA(22:5(7Z,10Z,13Z,16Z,19Z)/22:1(13Z)); PA(22:5(7Z,10Z,13Z,16Z,19Z)/22:2(13Z,16Z)); PA(22:5(7Z,10Z,13Z,16Z,19Z)/22:4(7Z,10Z,13Z,16Z)); PA(22:5(7Z,10Z,13Z,16Z,19Z)/22:5(4Z,7Z,10Z,13Z,16Z)); PA(22:5(7Z,10Z,13Z,16Z,19Z)/22:5(4Z,7Z,10Z,13Z,19Z)-O(16,17)); PA(22:5(7Z,10Z,13Z,16Z,19Z)/22:5(7Z,10Z,13Z,16Z,19Z)); PA(22:5(7Z,10Z,13Z,16Z,19Z)/22:6(4Z,7Z,10Z,12E,16Z,19Z)-OH(14)); PA(22:5(7Z,10Z,13Z,16Z,19Z)/22:6(4Z,7Z,10Z,13E,15E,19Z)-OH(17)); PA(22:5(7Z,10Z,13Z,16Z,19Z)/22:6(4Z,7Z,10Z,13Z,16Z,19Z)); PA(22:5(7Z,10Z,13Z,16Z,19Z)/22:6(4Z,7Z,11E,13Z,15E,19Z)-2OH(10S,17)); PA(22:5(7Z,10Z,13Z,16Z,19Z)/22:6(4Z,8Z,10Z,13Z,16Z,19Z)-OH(7)); PA(22:5(7Z,10Z,13Z,16Z,19Z)/22:6(5Z,7Z,10Z,13Z,16Z,19Z)-OH(4)); PA(22:5(7Z,10Z,13Z,16Z,19Z)/22:6(5Z,8E,10Z,13Z,15E,19Z)-2OH(7S, 17S)); PA(22:5(7Z,10Z,13Z,16Z,19Z)/24:0); PA(22:5(7Z,10Z,13Z,16Z,19Z)/24:1(15Z)); PA(22:5(7Z,10Z,13Z,16Z,19Z)/5-iso PGF2VI); PA(22:5(7Z,10Z,13Z,16Z,19Z)/6 keto-PGF1alpha); PA(22:5(7Z,10Z,13Z,16Z,19Z)/LTE4); PA(22:5(7Z,10Z,13Z,16Z,19Z)/PGD1); PA(22:5(7Z,10Z,13Z,16Z,19Z)/PGD2); PA(22:5(7Z,10Z,13Z,16Z,19Z)/PGE1); PA(22:5(7Z,10Z,13Z,16Z,19Z)/PGE2); PA(22:5(7Z,10Z,13Z,16Z,19Z)/PGF1alpha); PA(22:5(7Z,10Z,13Z,16Z,19Z)/PGF2alpha); PA(22:5(7Z,10Z,13Z,16Z,19Z)/PGJ2); PA(22:5(7Z,10Z,13Z,16Z,19Z)/TXB2); PA(22:6(4Z,7Z,10Z,12E,16Z,19Z)-OH(14)/10:0); PA(22:6(4Z,7Z,10Z,12E,16Z,19Z)-OH(14)/12:0); PA(22:6(4Z,7Z,10Z,12E,16Z,19Z)-OH(14)/13:0); PA(22:6(4Z,7Z,10Z,12E,16Z,19Z)-OH(14)/14:0); PA(22:6(4Z,7Z,10Z,12E,16Z,19Z)-OH(14)/14:1(9Z)); PA(22:6(4Z,7Z,10Z,12E,16Z,19Z)-OH(14)/15:0); PA(22:6(4Z,7Z,10Z,12E,16Z,19Z)-OH(14)/16:0); PA(22:6(4Z,7Z,10Z,12E,16Z,19Z)-OH(14)/16:1(9Z)); PA(22:6(4Z,7Z,10Z,12E,16Z,19Z)-OH(14)/17:0); PA(22:6(4Z,7Z,10Z,12E,16Z,19Z)-OH(14)/18:0); PA(22:6(4Z,7Z,10Z,12E,16Z,19Z)-OH(14)/18:1(11Z)); PA(22:6(4Z,7Z,10Z,12E,16Z,19Z)-OH(14)/18:1(9Z)); PA(22:6(4Z,7Z,10Z,12E,16Z,19Z)-OH(14)/18:2(9Z,11Z)); PA(22:6(4Z,7Z,10Z,12E,16Z,19Z)-OH(14)/18:2(9Z,12Z)); PA(22:6(4Z,7Z,10Z,12E,16Z,19Z)-OH(14)/18:3(6Z,9Z,12Z)); PA(22:6(4Z,7Z,10Z,12E,16Z,19Z)-OH(14)/18:3(9Z,12Z,15Z)); PA(22:6(4Z,7Z,10Z,12E,16Z,19Z)-OH(14)/18:4(6Z,9Z,12Z,15Z)); PA(22:6(4Z,7Z,10Z,12E,16Z,19Z)-OH(14)/19:0); PA(22:6(4Z,7Z,10Z,12E,16Z,19Z)-OH(14)/19:2(10Z,13Z)); PA(22:6(4Z,7Z,10Z,12E,16Z,19Z)-OH(14)/20:0); PA(22:6(4Z,7Z,10Z,12E,16Z,19Z)-OH(14)/20:1(11Z)); PA(22:6(4Z,7Z,10Z,12E,16Z,19Z)-OH(14)/20:3(5Z,8Z,11Z)); PA(22:6(4Z,7Z,10Z,12E,16Z,19Z)-OH(14)/20:3(8Z,11Z,14Z)); PA(22:6(4Z,7Z,10Z,12E,16Z,19Z)-OH(14)/20:4(5Z,8Z,11Z,14Z)); PA(22:6(4Z,7Z,10Z,12E,16Z,19Z)-OH(14)/20:4(8Z,11Z,14Z,17Z)); PA(22:6(4Z,7Z,10Z,12E,16Z,19Z)-OH(14)/20:5(5Z,8Z,11Z,14Z,17Z)); PA(22:6(4Z,7Z,10Z,12E,16Z,19Z)-OH(14)/21:0); PA(22:6(4Z,7Z,10Z,12E,16Z,19Z)-OH(14)/22:0); PA(22:6(4Z,7Z,10Z,12E,16Z,19Z)-OH(14)/22:1(13Z)); PA(22:6(4Z,7Z,10Z,12E,16Z,19Z)-OH(14)/22:2(13Z,16Z)); PA(22:6(4Z,7Z,10Z,12E,16Z,19Z)-OH(14)/22:4(7Z,10Z,13Z,16Z)); PA(22:6(4Z,7Z,10Z,12E,16Z,19Z)-OH(14)/22:5(4Z,7Z,10Z,13Z,16Z)); PA(22:6(4Z,7Z,10Z,12E,16Z,19Z)-OH(14)/22:5(7Z,10Z,13Z,16Z,19Z)); PA(22:6(4Z,7Z,10Z,12E,16Z,19Z)-OH(14)/22:6(4Z,7Z,10Z,13Z,16Z,19Z)); PA(22:6(4Z,7Z,10Z,12E,16Z,19Z)-OH(14)/24:0); PA(22:6(4Z,7Z,10Z,12E,16Z,19Z)-OH(14)/24:1(15Z)); PA(22:6(4Z,7Z,10Z,12E,16Z,19Z)-OH(14)/2:0); PA(22:6(4Z,7Z,10Z,12E,16Z,19Z)-OH(14)/8:0); PA(22:6(4Z,7Z,10Z,12E,16Z,19Z)-OH(14)/a-13:0); PA(22:6(4Z,7Z,10Z,12E,16Z,19Z)-OH(14)/a-15:0); PA(22:6(4Z,7Z,10Z,12E,16Z,19Z)-OH(14)/a-17:0); PA(22:6(4Z,7Z,10Z,12E,16Z,19Z)-OH(14)/a-21:0); PA(22:6(4Z,7Z,10Z,12E,16Z,19Z)-OH(14)/a-25:0); PA(22:6(4Z,7Z,10Z,12E,16Z,19Z)-OH(14)/i-12:0); PA(22:6(4Z,7Z,10Z,12E,16Z,19Z)-OH(14)/i-13:0); PA(22:6(4Z,7Z,10Z,12E,16Z,19Z)-OH(14)/i-14:0); PA(22:6(4Z,7Z,10Z,12E,16Z,19Z)-OH(14)/i-15:0); PA(22:6(4Z,7Z,10Z,12E,16Z,19Z)-OH(14)/i-16:0); PA(22:6(4Z,7Z,10Z,12E,16Z,19Z)-OH(14)/i-17:0); PA(22:6(4Z,7Z,10Z,12E,16Z,19Z)-OH(14)/i-18:0); PA(22:6(4Z,7Z,10Z,12E,16Z,19Z)-OH(14)/i-19:0); PA(22:6(4Z,7Z,10Z,12E,16Z,19Z)-OH(14)/i-20:0); PA(22:6(4Z,7Z,10Z,12E,16Z,19Z)-OH(14)/i-21:0); PA(22:6(4Z,7Z,10Z,12E,16Z,19Z)-OH(14)/i-22:0); PA(22:6(4Z,7Z,10Z,12E,16Z,19Z)-OH(14)/i-24:0); PA(22:6(4Z,7Z,10Z,12E,16Z,19Z)-OH(14)/P-16:0); PA(22:6(4Z,7Z,10Z,13E,15E,19Z)-OH(17)/10:0); PA(22:6(4Z,7Z,10Z,13E,15E,19Z)-OH(17)/12:0); PA(22:6(4Z,7Z,10Z,13E,15E,19Z)-OH(17)/13:0); PA(22:6(4Z,7Z,10Z,13E,15E,19Z)-OH(17)/14:0); PA(22:6(4Z,7Z,10Z,13E,15E,19Z)-OH(17)/14:1(9Z)); PA(22:6(4Z,7Z,10Z,13E,15E,19Z)-OH(17)/15:0); PA(22:6(4Z,7Z,10Z,13E,15E,19Z)-OH(17)/16:0); PA(22:6(4Z,7Z,10Z,13E,15E,19Z)-OH(17)/16:1(9Z)); PA(22:6(4Z,7Z,10Z,13E,15E,19Z)-OH(17)/17:0); PA(22:6(4Z,7Z,10Z,13E,15E,19Z)-OH(17)/18:0); PA(22:6(4Z,7Z,10Z,13E,15E,19Z)-OH(17)/18:1(11Z)); PA(22:6(4Z,7Z,10Z,13E,15E,19Z)-OH(17)/18:1(9Z)); PA(22:6(4Z,7Z,10Z,13E,15E,19Z)-OH(17)/18:2(9Z,11Z)); PA(22:6(4Z,7Z,10Z,13E,15E,19Z)-OH(17)/18:2(9Z,12Z)); PA(22:6(4Z,7Z,10Z,13E,15E,19Z)-OH(17)/18:3(6Z,9Z,12Z)); PA(22:6(4Z,7Z,10Z,13E,15E,19Z)-OH(17)/18:3(9Z,12Z,15Z)); PA(22:6(4Z,7Z,10Z,13E,15E,19Z)-OH(17)/18:4(6Z,9Z,12Z,15Z)); PA(22:6(4Z,7Z,10Z,13E,15E,19Z)-OH(17)/19:0); PA(22:6(4Z,7Z,10Z,13E,15E,19Z)-OH(17)/19:2(10Z,13Z)); PA(22:6(4Z,7Z,10Z,13E,15E,19Z)-OH(17)/20:0); PA(22:6(4Z,7Z,10Z,13E,15E,19Z)-OH(17)/20:1(11Z)); PA(22:6(4Z,7Z,10Z,13E,15E,19Z)-OH(17)/20:2(11Z,14Z)); PA(22:6(4Z,7Z,10Z,13E,15E,19Z)-OH(17)/20:3(5Z,8Z,11Z)); PA(22:6(4Z,7Z,10Z,13E,15E,19Z)-OH(17)/20:3(8Z,11Z,14Z)); PA(22:6(4Z,7Z,10Z,13E,15E,19Z)-OH(17)/20:4(5Z,8Z,11Z,14Z)); PA(22:6(4Z,7Z,10Z,13E,15E,19Z)-OH(17)/20:4(8Z,11Z,14Z,17Z)); PA(22:6(4Z,7Z,10Z,13E,15E,19Z)-OH(17)/20:5(5Z,8Z,11Z,14Z,17Z)); PA(22:6(4Z,7Z,10Z,13E,15E,19Z)-OH(17)/21:0); PA(22:6(4Z,7Z,10Z,13E,15E,19Z)-OH(17)/22:0); PA(22:6(4Z,7Z,10Z,13E,15E,19Z)-OH(17)/22:1(13Z)); PA(22:6(4Z,7Z,10Z,13E,15E,19Z)-OH(17)/22:2(13Z,16Z)); PA(22:6(4Z,7Z,10Z,13E,15E,19Z)-OH(17)/22:4(7Z,10Z,13Z,16Z)); PA(22:6(4Z,7Z,10Z,13E,15E,19Z)-OH(17)/22:5(4Z,7Z,10Z,13Z,16Z)); PA(22:6(4Z,7Z,10Z,13E,15E,19Z)-OH(17)/22:5(7Z,10Z,13Z,16Z,19Z)); PA(22:6(4Z,7Z,10Z,13E,15E,19Z)-OH(17)/22:6(4Z,7Z,10Z,13Z,16Z,19Z)); PA(22:6(4Z,7Z,10Z,13E,15E,19Z)-OH(17)/24:0); PA(22:6(4Z,7Z,10Z,13E,15E,19Z)-OH(17)/24:1(15Z)); PA(22:6(4Z,7Z,10Z,13E,15E,19Z)-OH(17)/2:0); PA(22:6(4Z,7Z,10Z,13E,15E,19Z)-OH(17)/8:0); PA(22:6(4Z,7Z,10Z,13E,15E,19Z)-OH(17)/a-13:0); PA(22:6(4Z,7Z,10Z,13E,15E,19Z)-OH(17)/a-15:0); PA(22:6(4Z,7Z,10Z,13E,15E,19Z)-OH(17)/a-17:0); PA(22:6(4Z,7Z,10Z,13E,15E,19Z)-OH(17)/a-21:0); PA(22:6(4Z,7Z,10Z,13E,15E,19Z)-OH(17)/a-25:0); PA(22:6(4Z,7Z,10Z,13E,15E,19Z)-OH(17)/i-12:0); PA(22:6(4Z,7Z,10Z,13E,15E,19Z)-OH(17)/i-13:0); PA(22:6(4Z,7Z,10Z,13E,15E,19Z)-OH(17)/i-14:0); PA(22:6(4Z,7Z,10Z,13E,15E,19Z)-OH(17)/i-15:0); PA(22:6(4Z,7Z,10Z,13E,15E,19Z)-OH(17)/i-16:0); PA(22:6(4Z,7Z,10Z,13E,15E,19Z)-OH(17)/i-17:0); PA(22:6(4Z,7Z,10Z,13E,15E,19Z)-OH(17)/i-18:0); PA(22:6(4Z,7Z,10Z,13E,15E,19Z)-OH(17)/i-19:0); PA(22:6(4Z,7Z,10Z,13E,15E,19Z)-OH(17)/i-20:0); PA(22:6(4Z,7Z,10Z,13E,15E,19Z)-OH(17)/i-21:0); PA(22:6(4Z,7Z,10Z,13E,15E,19Z)-OH(17)/i-22:0); PA(22:6(4Z,7Z,10Z,13E,15E,19Z)-OH(17)/i-24:0); PA(22:6(4Z,7Z,10Z,13E,15E,19Z)-OH(17)/P-16:0); PA(22:6(4Z,7Z,10Z,13Z,16Z,19Z)/14:0); PA(22:6(4Z,7Z,10Z,13Z,16Z,19Z)/14:1(9Z)); PA(22:6(4Z,7Z,10Z,13Z,16Z,19Z)/15:0); PA(22:6(4Z,7Z,10Z,13Z,16Z,19Z)/16:0); PA(22:6(4Z,7Z,10Z,13Z,16Z,19Z)/16:1(9Z)); PA(22:6(4Z,7Z,10Z,13Z,16Z,19Z)/18:0); PA(22:6(4Z,7Z,10Z,13Z,16Z,19Z)/18:1(11Z)); PA(22:6(4Z,7Z,10Z,13Z,16Z,19Z)/18:1(12Z)-2OH(9,10)); PA(22:6(4Z,7Z,10Z,13Z,16Z,19Z)/18:1(12Z)-O(9S,10R)); PA(22:6(4Z,7Z,10Z,13Z,16Z,19Z)/18:1(9Z)); PA(22:6(4Z,7Z,10Z,13Z,16Z,19Z)/18:1(9Z)-O(12,13)); PA(22:6(4Z,7Z,10Z,13Z,16Z,19Z)/18:2(10E,12Z)+=O(9)); PA(22:6(4Z,7Z,10Z,13Z,16Z,19Z)/18:2(9Z,11E)+=O(13)); PA(22:6(4Z,7Z,10Z,13Z,16Z,19Z)/18:2(9Z,12Z)); PA(22:6(4Z,7Z,10Z,13Z,16Z,19Z)/18:3(10,12,15)-OH(9)); PA(22:6(4Z,7Z,10Z,13Z,16Z,19Z)/18:3(6Z,9Z,12Z))